RNA degradation in an organism or community that the file does not name
Subsystem of cleanWorkspace (franciscozorrilla/Chalmers-iGEM2018), a genome-scale metabolic model of an organism or community that the file does not name. It holds 3 reactions and 7 genes.

reaction | equation | compartment | EC | gene rule | PMID
r_0366: enolase | 2-phospho-D-glyceric acid <-> H2O + phosphoenolpyruvate | system | 4.2.1.11 | KQC40366.1 or KQC40794.1 or KQC42074.1 or KQC43404.1 or KQC43652.1 | -
r_0886: phosphofructokinase | ATP + D-fructose 6-phosphate -> ADP + D-fructose 1,6-bisphosphate + H+ | system | 2.7.1.11 | (KQC43665.1 and KQC41955.1) or KQC41955.1 or KQC43665.1 | -
r_0887: phosphofructokinase (s7p) | ATP + sedoheptulose 7-phosphate -> ADP + H+ + sedoheptulose 1,7-bisphosphate | system | 2.7.1.11 | (KQC43665.1 and KQC41955.1) or KQC41955.1 or KQC43665.1 | -

Genes: KQC40366.1, KQC40794.1, KQC42074.1, KQC43404.1, KQC43652.1, KQC43665.1, KQC41955.1